Biosynthesis of amino acids - Burkholderia thailandensis MSMB59
KEGG pathway btv01230
Organism: Burkholderia thailandensis MSMB59 (Prokaryotes > Bacteria > Betaproteobacteria > Burkholderia)
Projected from a reference pathway through KEGG orthologs, so not all of it need apply to this organism.
Only part of this genome's gene assignments is listed here.
Class: Pathway map

[Valine/isoleucine biosynthesis, pyruvate => valine / 2-oxobutanoate => isoleucine (module M00019, complete in this genome)]
1) Pyruvate => (S)-2-Acetolactate. (S)-2-Acetolactate + CO2 <=> 2 Pyruvate (R00226, EC 2.2.1.6). Catalysed by acetolactate synthase I/II/III large subunit: BTHA_4595; acetolactate synthase I/III small subunit: ilvN (BTHA_2865).
2) (S)-2-Acetolactate <=> 3-Hydroxy-3-methyl-2-oxobutanoic acid (R05071, EC 1.1.1.86). Catalysed by ketol-acid reductoisomerase: ilvC (BTHA_2864), BTHA_5380.
3) 3-Hydroxy-3-methyl-2-oxobutanoic acid => (R)-2,3-Dihydroxy-3-methylbutanoate. (R)-2,3-Dihydroxy-3-methylbutanoate + NADP+ <=> 3-Hydroxy-3-methyl-2-oxobutanoic acid + NADPH + H+ (R04440, EC 1.1.1.86). Catalysed by ketol-acid reductoisomerase: ilvC, BTHA_5380.
  Alternative to steps 2-3: (S)-2-Acetolactate => (R)-2,3-Dihydroxy-3-methylbutanoate. (R)-2,3-Dihydroxy-3-methylbutanoate + NADP+ <=> (S)-2-Acetolactate + NADPH + H+ (R04439, EC 1.1.1.86). Catalysed by ketol-acid reductoisomerase: ilvC, BTHA_5380.
4) (R)-2,3-Dihydroxy-3-methylbutanoate => 3-Methyl-2-oxobutanoic acid. (R)-2,3-Dihydroxy-3-methylbutanoate <=> 3-Methyl-2-oxobutanoic acid + H2O (R04441, EC 4.2.1.9). Catalysed by dihydroxy-acid dehydratase: ilvD (BTHA_3081).
5) 3-Methyl-2-oxobutanoic acid <=> L-Valine. L-Valine + 2-Oxoglutarate <=> 3-Methyl-2-oxobutanoic acid + L-Glutamate (R01214, EC 2.6.1.42). Catalysed by branched-chain amino acid aminotransferase: ilvE (BTHA_3261), ilvE (BTHA_4523).
6) New starting compound: 2-Oxobutanoate => (S)-2-Aceto-2-hydroxybutanoate. Pyruvate + 2-Oxobutanoate <=> (S)-2-Aceto-2-hydroxybutanoate + CO2 (R08648, EC 2.2.1.6). Catalysed by acetolactate synthase I/II/III large subunit: BTHA_4595; acetolactate synthase I/III small subunit: ilvN.
7) (S)-2-Aceto-2-hydroxybutanoate <=> (R)-3-Hydroxy-3-methyl-2-oxopentanoate (R05069, EC 1.1.1.86). Catalysed by ketol-acid reductoisomerase: ilvC, BTHA_5380.
8) (R)-3-Hydroxy-3-methyl-2-oxopentanoate => (R)-2,3-Dihydroxy-3-methylpentanoate. (R)-2,3-Dihydroxy-3-methylpentanoate + NADP+ <=> (R)-3-Hydroxy-3-methyl-2-oxopentanoate + NADPH + H+ (R05068, EC 1.1.1.86). Catalysed by ketol-acid reductoisomerase: ilvC, BTHA_5380.
9) (R)-2,3-Dihydroxy-3-methylpentanoate => (S)-3-Methyl-2-oxopentanoic acid. (R)-2,3-Dihydroxy-3-methylpentanoate <=> (S)-3-Methyl-2-oxopentanoic acid + H2O (R05070, EC 4.2.1.9). Catalysed by dihydroxy-acid dehydratase: ilvD.
10) (S)-3-Methyl-2-oxopentanoic acid <=> L-Isoleucine. L-Isoleucine + 2-Oxoglutarate <=> (S)-3-Methyl-2-oxopentanoic acid + L-Glutamate (R02199, EC 2.6.1.42). Catalysed by branched-chain amino acid aminotransferase: ilvE.

[Lysine biosynthesis, succinyl-DAP pathway, aspartate => lysine (module M00016, complete in this genome)]
1) L-Aspartate => 4-Phospho-L-aspartate. ATP + L-Aspartate <=> ADP + 4-Phospho-L-aspartate (R00480, EC 2.7.2.4). Catalysed by aspartate kinase: BTHA_1784.
2) 4-Phospho-L-aspartate => L-Aspartate 4-semialdehyde. L-Aspartate 4-semialdehyde + Orthophosphate + NADP+ <=> 4-Phospho-L-aspartate + NADPH + H+ (R02291, EC 1.2.1.11). Catalysed by aspartate-semialdehyde dehydrogenase: asd (BTHA_4418).
3) L-Aspartate 4-semialdehyde => (2S,4S)-4-Hydroxy-2,3,4,5-tetrahydrodipicolinate. L-Aspartate 4-semialdehyde + Pyruvate <=> (2S,4S)-4-Hydroxy-2,3,4,5-tetrahydrodipicolinate + H2O (R10147, EC 4.3.3.7). Catalysed by 4-hydroxy-tetrahydrodipicolinate synthase: dapA (BTHA_109), dapA (BTHA_1710), BTHA_3119.
4) (2S,4S)-4-Hydroxy-2,3,4,5-tetrahydrodipicolinate => 2,3,4,5-Tetrahydrodipicolinate. 2,3,4,5-Tetrahydrodipicolinate + NAD+ + H2O <=> (2S,4S)-4-Hydroxy-2,3,4,5-tetrahydrodipicolinate + NADH + H+ (R04198, EC 1.17.1.8). Catalysed by 4-hydroxy-tetrahydrodipicolinate reductase: dapB (BTHA_992). Alternatively: 2,3,4,5-Tetrahydrodipicolinate + NADP+ + H2O <=> (2S,4S)-4-Hydroxy-2,3,4,5-tetrahydrodipicolinate + NADPH + H+ (R04199, EC 1.17.1.8). Catalysed by 4-hydroxy-tetrahydrodipicolinate reductase: dapB.
5) 2,3,4,5-Tetrahydrodipicolinate => N-Succinyl-2-L-amino-6-oxoheptanedioate. Succinyl-CoA + 2,3,4,5-Tetrahydrodipicolinate + H2O <=> CoA + N-Succinyl-2-L-amino-6-oxoheptanedioate (R04365, EC 2.3.1.117). Catalysed by 2,3,4,5-tetrahydropyridine-2,6-dicarboxylate N-succinyltransferase: dapD (BTHA_1855).
6) N-Succinyl-2-L-amino-6-oxoheptanedioate => N-Succinyl-LL-2,6-diaminoheptanedioate. N-Succinyl-LL-2,6-diaminoheptanedioate + 2-Oxoglutarate <=> N-Succinyl-2-L-amino-6-oxoheptanedioate + L-Glutamate (R04475, EC 2.6.1.17). Catalysed by acetylornithine/N-succinyldiaminopimelate aminotransferase: argD (BTHA_3129); N-succinyldiaminopimelate aminotransferase: dapC (BTHA_1856).
7) N-Succinyl-LL-2,6-diaminoheptanedioate => LL-2,6-Diaminoheptanedioate. N-Succinyl-LL-2,6-diaminoheptanedioate + H2O <=> Succinate + LL-2,6-Diaminoheptanedioate (R02734, EC 3.5.1.18). Catalysed by succinyl-diaminopimelate desuccinylase: dapE (BTHA_1853).
8) LL-2,6-Diaminoheptanedioate <=> meso-2,6-Diaminoheptanedioate (R02735, EC 5.1.1.7). Catalysed by diaminopimelate epimerase: dapF (BTHA_260).
9) meso-2,6-Diaminoheptanedioate => L-Lysine. meso-2,6-Diaminoheptanedioate <=> L-Lysine + CO2 (R00451, EC 4.1.1.20). Catalysed by diaminopimelate decarboxylase: BTHA_5378, lysA (BTHA_713).

[Histidine biosynthesis, PRPP => histidine (module M00026, complete in this genome)]
1) 5-Phospho-alpha-D-ribose 1-diphosphate => 1-(5-Phospho-D-ribosyl)-ATP. 1-(5-Phospho-D-ribosyl)-ATP + Diphosphate <=> ATP + 5-Phospho-alpha-D-ribose 1-diphosphate (R01071, EC 2.4.2.17). Catalysed by ATP phosphoribosyltransferase: hisG (BTHA_750); ATP phosphoribosyltransferase regulatory subunit: hisZ (BTHA_2074).
2) 1-(5-Phospho-D-ribosyl)-ATP => Phosphoribosyl-AMP. 1-(5-Phospho-D-ribosyl)-ATP + H2O <=> Phosphoribosyl-AMP + Diphosphate (R04035, EC 3.6.1.31). Catalysed by phosphoribosyl-ATP pyrophosphohydrolase: hisE (BTHA_759).
3) Phosphoribosyl-AMP => 5-(5-Phospho-D-ribosylaminoformimino)-1-(5-phosphoribosyl)-imidazole-4-carboxamide. Phosphoribosyl-AMP + H2O <=> 5-(5-Phospho-D-ribosylaminoformimino)-1-(5-phosphoribosyl)-imidazole-4-carboxamide (R04037, EC 3.5.4.19). Catalysed by phosphoribosyl-AMP cyclohydrolase: BTHA_758.
4) 5-(5-Phospho-D-ribosylaminoformimino)-1-(5-phosphoribosyl)-imidazole-4-carboxamide <=> N-(5'-Phospho-D-1'-ribulosylformimino)-5-amino-1-(5''-phospho-D-ribosyl)-4-imidazolecarboxamide (R04640, EC 5.3.1.16). Catalysed by phosphoribosylformimino-5-aminoimidazole carboxamide ribotide isomerase: hisA (BTHA_756).
5) N-(5'-Phospho-D-1'-ribulosylformimino)-5-amino-1-(5''-phospho-D-ribosyl)-4-imidazolecarboxamide => D-erythro-1-(Imidazol-4-yl)glycerol 3-phosphate. N-(5'-Phospho-D-1'-ribulosylformimino)-5-amino-1-(5''-phospho-D-ribosyl)-4-imidazolecarboxamide + L-Glutamine <=> D-erythro-1-(Imidazol-4-yl)glycerol 3-phosphate + 1-(5'-Phosphoribosyl)-5-amino-4-imidazolecarboxamide + L-Glutamate (R04558, EC 4.3.2.10). Catalysed by imidazole glycerol-phosphate synthase subunit HisF: hisF (BTHA_757); imidazole glycerol-phosphate synthase subunit HisH: hisH (BTHA_755).
6) D-erythro-1-(Imidazol-4-yl)glycerol 3-phosphate => 3-(Imidazol-4-yl)-2-oxopropyl phosphate. D-erythro-1-(Imidazol-4-yl)glycerol 3-phosphate <=> 3-(Imidazol-4-yl)-2-oxopropyl phosphate + H2O (R03457, EC 4.2.1.19). Catalysed by imidazoleglycerol-phosphate dehydratase: BTHA_753.
7) 3-(Imidazol-4-yl)-2-oxopropyl phosphate => L-Histidinol phosphate. L-Histidinol phosphate + 2-Oxoglutarate <=> 3-(Imidazol-4-yl)-2-oxopropyl phosphate + L-Glutamate (R03243, EC 2.6.1.9). Catalysed by histidinol-phosphate aminotransferase: hisC (BTHA_3512), hisC (BTHA_752).
8) L-Histidinol phosphate => L-Histidinol. Reaction R03013.
9) L-Histidinol => L-Histidinal. L-Histidinol + NAD+ <=> L-Histidinal + NADH + H+ (R03012, EC 1.1.1.23). Catalysed by histidinol dehydrogenase: hisD (BTHA_751).
10) L-Histidinal => L-Histidine. L-Histidinal + H2O + NAD+ <=> L-Histidine + NADH + H+ (R01163, EC 1.1.1.23). Catalysed by histidinol dehydrogenase: hisD.

[Shikimate pathway, phosphoenolpyruvate + erythrose-4P => chorismate (module M00022, complete in this genome)]
1) Phosphoenolpyruvate + D-Erythrose 4-phosphate => 2-Dehydro-3-deoxy-D-arabino-heptonate 7-phosphate. Reaction R01826.
2) 2-Dehydro-3-deoxy-D-arabino-heptonate 7-phosphate => 3-Dehydroquinate. 2-Dehydro-3-deoxy-D-arabino-heptonate 7-phosphate <=> 3-Dehydroquinate + Orthophosphate (R03083, EC 4.2.3.4). Catalysed by 3-dehydroquinate synthase: aroB (BTHA_722).
3) 3-Dehydroquinate => 3-Dehydroshikimate. 3-Dehydroquinate <=> 3-Dehydroshikimate + H2O (R03084, EC 4.2.1.10). Catalysed by 3-dehydroquinate dehydratase II: aroQ (BTHA_5416), aroQ (BTHA_951).
4) 3-Dehydroshikimate => Shikimate. Shikimate + NADP+ <=> 3-Dehydroshikimate + NADPH + H+ (R02413, EC 1.1.1.25). Catalysed by shikimate dehydrogenase: aroE (BTHA_957).
5) Shikimate => Shikimate 3-phosphate. ATP + Shikimate <=> ADP + Shikimate 3-phosphate (R02412, EC 2.7.1.71). Catalysed by shikimate kinase: BTHA_721.
6) Shikimate 3-phosphate => 5-O-(1-Carboxyvinyl)-3-phosphoshikimate. Phosphoenolpyruvate + Shikimate 3-phosphate <=> Orthophosphate + 5-O-(1-Carboxyvinyl)-3-phosphoshikimate (R03460, EC 2.5.1.19). Catalysed by 3-phosphoshikimate 1-carboxyvinyltransferase: aroA (BTHA_1422).
7) 5-O-(1-Carboxyvinyl)-3-phosphoshikimate => Chorismate. 5-O-(1-Carboxyvinyl)-3-phosphoshikimate <=> Chorismate + Orthophosphate (R01714, EC 4.2.3.5). Catalysed by chorismate synthase: aroC (BTHA_2482).

[Tryptophan biosynthesis, chorismate => tryptophan (module M00023, complete in this genome)]
1) Chorismate => Anthranilate. Chorismate + Ammonia <=> Anthranilate + Pyruvate + H2O (R00985, EC 4.1.3.27). Catalysed by anthranilate synthase component I: trpE (BTHA_870); anthranilate synthase component II: BTHA_869. Alternatively: Chorismate + L-Glutamine <=> Anthranilate + Pyruvate + L-Glutamate (R00986, EC 4.1.3.27). Catalysed by anthranilate synthase component I: trpE; anthranilate synthase component II: BTHA_869.
2) Anthranilate => N-(5-Phospho-D-ribosyl)anthranilate. N-(5-Phospho-D-ribosyl)anthranilate + Diphosphate <=> Anthranilate + 5-Phospho-alpha-D-ribose 1-diphosphate (R01073, EC 2.4.2.18). Catalysed by anthranilate phosphoribosyltransferase: trpD (BTHA_868).
3) N-(5-Phospho-D-ribosyl)anthranilate <=> 1-(2-Carboxyphenylamino)-1-deoxy-D-ribulose 5-phosphate (R03509, EC 5.3.1.24). Catalysed by phosphoribosylanthranilate isomerase: BTHA_4415.
4) 1-(2-Carboxyphenylamino)-1-deoxy-D-ribulose 5-phosphate => Indoleglycerol phosphate. 1-(2-Carboxyphenylamino)-1-deoxy-D-ribulose 5-phosphate <=> Indoleglycerol phosphate + CO2 + H2O (R03508, EC 4.1.1.48). Catalysed by indole-3-glycerol phosphate synthase: BTHA_867.
5) Indoleglycerol phosphate => L-Tryptophan. L-Serine + Indoleglycerol phosphate <=> L-Tryptophan + D-Glyceraldehyde 3-phosphate + H2O (R02722, EC 4.2.1.20). Catalysed by tryptophan synthase alpha chain: trpA (BTHA_4412); tryptophan synthase beta chain: trpB (BTHA_4414).

[Ornithine biosynthesis, glutamate => ornithine (module M00028, complete in this genome)]
1) L-Glutamate => N-Acetyl-L-glutamate. Acetyl-CoA + L-Glutamate <=> CoA + N-Acetyl-L-glutamate (R00259, EC 2.3.1.1). Catalysed by glutamate N-acetyltransferase / amino-acid N-acetyltransferase: argJ (BTHA_916); amino-acid N-acetyltransferase: argA (BTHA_1641).
2) N-Acetyl-L-glutamate => N-Acetyl-L-glutamate 5-phosphate. ATP + N-Acetyl-L-glutamate <=> ADP + N-Acetyl-L-glutamate 5-phosphate (R02649, EC 2.7.2.8). Catalysed by acetylglutamate kinase: argB (BTHA_271).
3) N-Acetyl-L-glutamate 5-phosphate => N-Acetyl-L-glutamate 5-semialdehyde. N-Acetyl-L-glutamate 5-semialdehyde + Orthophosphate + NADP+ <=> N-Acetyl-L-glutamate 5-phosphate + NADPH + H+ (R03443, EC 1.2.1.38). Catalysed by N-acetyl-gamma-glutamyl-phosphate reductase: argC (BTHA_630).
4) N-Acetyl-L-glutamate 5-semialdehyde => N-Acetylornithine. N-Acetylornithine + 2-Oxoglutarate <=> N-Acetyl-L-glutamate 5-semialdehyde + L-Glutamate (R02283, EC 2.6.1.11). Catalysed by acetylornithine/N-succinyldiaminopimelate aminotransferase: argD.
5) N-Acetylornithine => L-Ornithine. N-Acetylornithine + H2O <=> Acetate + L-Ornithine (R00669, EC 3.5.1.16). Catalysed by acetylornithine deacetylase: argE (BTHA_1923). Alternatively: N-Acetylornithine + L-Glutamate <=> L-Ornithine + N-Acetyl-L-glutamate (R02282, EC 2.3.1.35). Catalysed by glutamate N-acetyltransferase / amino-acid N-acetyltransferase: argJ.

[Glycolysis, core module involving three-carbon compounds (module M00002, complete in this genome)]
1) Glycerone phosphate <=> D-Glyceraldehyde 3-phosphate. D-Glyceraldehyde 3-phosphate <=> Glycerone phosphate (R01015, EC 5.3.1.1). Catalysed by triosephosphate isomerase (TIM): tpiA (BTHA_2853).
2) D-Glyceraldehyde 3-phosphate <=> 3-Phospho-D-glyceroyl phosphate. D-Glyceraldehyde 3-phosphate + Orthophosphate + NAD+ <=> 3-Phospho-D-glyceroyl phosphate + NADH + H+ (R01061, EC 1.2.1.12). Catalysed by glyceraldehyde 3-phosphate dehydrogenase (phosphorylating): gap (BTHA_981).
3) 3-Phospho-D-glyceroyl phosphate <=> 3-Phospho-D-glycerate. ATP + 3-Phospho-D-glycerate <=> ADP + 3-Phospho-D-glyceroyl phosphate (R01512, EC 2.7.2.3). Catalysed by phosphoglycerate kinase: BTHA_3258.
4) 3-Phospho-D-glycerate <=> 2-Phospho-D-glycerate. 2-Phospho-D-glycerate <=> 3-Phospho-D-glycerate (R01518, EC 5.4.2.11). Catalysed by 2,3-bisphosphoglycerate-dependent phosphoglycerate mutase: gpmA (BTHA_17); 2,3-bisphosphoglycerate-dependent phosphoglycerate mutase: BTHA_1027.
5) 2-Phospho-D-glycerate <=> Phosphoenolpyruvate. 2-Phospho-D-glycerate <=> Phosphoenolpyruvate + H2O (R00658, EC 4.2.1.11). Catalysed by enolase 1/2/3: eno (BTHA_1698).
6) Phosphoenolpyruvate => Pyruvate. ATP + Pyruvate <=> ADP + Phosphoenolpyruvate (R00200, EC 2.7.1.40). Catalysed by pyruvate kinase: pyk (BTHA_3257), pyk (BTHA_4882).

[Threonine biosynthesis, aspartate => homoserine => threonine (module M00018, complete in this genome)]
1) L-Aspartate => 4-Phospho-L-aspartate. Reaction R00480 (BTHA_1784), as in step 1 of module M00016.
2) 4-Phospho-L-aspartate => L-Aspartate 4-semialdehyde. Reaction R02291 (asd), as in step 2 of module M00016.
3) L-Aspartate 4-semialdehyde => L-Homoserine. L-Homoserine + NAD+ <=> L-Aspartate 4-semialdehyde + NADH + H+ (R01773, EC 1.1.1.3). Catalysed by homoserine dehydrogenase: BTHA_2029. Alternatively: L-Homoserine + NADP+ <=> L-Aspartate 4-semialdehyde + NADPH + H+ (R01775, EC 1.1.1.3). Catalysed by homoserine dehydrogenase: BTHA_2029.
4) L-Homoserine => O-Phospho-L-homoserine. ATP + L-Homoserine <=> ADP + O-Phospho-L-homoserine (R01771, EC 2.7.1.39). Catalysed by homoserine kinase type II: thrB (BTHA_4490).
5) O-Phospho-L-homoserine => L-Threonine. O-Phospho-L-homoserine + H2O <=> L-Threonine + Orthophosphate (R01466, EC 4.2.3.1). Catalysed by threonine synthase: thrC (BTHA_2030).

[Serine biosynthesis, glycerate-3P => serine (module M00020, complete in this genome)]
1) 3-Phospho-D-glycerate <=> 3-Phosphonooxypyruvate. 3-Phospho-D-glycerate + NAD+ <=> 3-Phosphonooxypyruvate + NADH + H+ (R01513, EC 1.1.1.95). Catalysed by D-3-phosphoglycerate dehydrogenase / 2-oxoglutarate reductase: BTHA_2803, BTHA_325, BTHA_4106.
2) 3-Phosphonooxypyruvate <=> O-Phospho-L-serine. O-Phospho-L-serine + 2-Oxoglutarate <=> 3-Phosphonooxypyruvate + L-Glutamate (R04173, EC 2.6.1.52). Catalysed by phosphoserine aminotransferase: serC (BTHA_1420), serC (BTHA_1805).
3) O-Phospho-L-serine => L-Serine. O-Phospho-L-serine + H2O <=> L-Serine + Orthophosphate (R00582, EC 3.1.3.3). Catalysed by phosphoserine phosphatase: serB (BTHA_2094), BTHA_4941.

[Phenylalanine biosynthesis, chorismate => phenylpyruvate => phenylalanine (module M00024, complete in this genome)]
1) Chorismate <=> Prephenate (R01715, EC 5.4.99.5). Catalysed by chorismate mutase: BTHA_1382; chorismate mutase / prephenate dehydratase: pheA (BTHA_1421).
2) Prephenate => Phenylpyruvate. Prephenate <=> Phenylpyruvate + H2O + CO2 (R01373, EC 4.2.1.51, 4.2.1.91). Catalysed by cyclohexadienyl dehydratase: pheC (BTHA_376); chorismate mutase / prephenate dehydratase: pheA.
3) Phenylpyruvate => L-Phenylalanine. L-Phenylalanine + 2-Oxoglutarate <=> Phenylpyruvate + L-Glutamate (R00694, EC 2.6.1.57, 2.6.1.9). Catalysed by histidinol-phosphate aminotransferase: hisC; aromatic-amino-acid transaminase: tyrB (BTHA_3603), tyrB (BTHA_5189), BTHA_5441.

[Citrate cycle, first carbon oxidation, oxaloacetate => 2-oxoglutarate (module M00010, complete in this genome)]
1) Oxaloacetate + Acetyl-CoA => Citrate. Citrate + CoA <=> Acetyl-CoA + H2O + Oxaloacetate (R00351, EC 2.3.3.1, 2.3.3.5). Catalysed by citrate synthase: BTHA_3169, gltA (BTHA_4428); 2-methylcitrate synthase: BTHA_5282.
2) Citrate => Isocitrate. Citrate <=> cis-Aconitate + H2O (R01325, EC 4.2.1.3). Catalysed by aconitate hydratase A / 2-methylisocitrate dehydratase: acnA (BTHA_4439). Then: Isocitrate <=> cis-Aconitate + H2O (R01900, EC 4.2.1.3). Catalysed by aconitate hydratase A / 2-methylisocitrate dehydratase: acnA. Alternatively: Citrate <=> Isocitrate (R01324, EC 4.2.1.3). Catalysed by aconitate hydratase A / 2-methylisocitrate dehydratase: acnA.
3) Isocitrate => 2-Oxoglutarate. Isocitrate + NADP+ <=> Oxalosuccinate + NADPH + H+ (R01899, EC 1.1.1.42). Catalysed by isocitrate dehydrogenase: icd (BTHA_3162). Then: Oxalosuccinate <=> 2-Oxoglutarate + CO2 (R00268, EC 1.1.1.42). Catalysed by isocitrate dehydrogenase: icd. Alternatively: Isocitrate + NADP+ <=> 2-Oxoglutarate + CO2 + NADPH + H+ (R00267, EC 1.1.1.42). Catalysed by isocitrate dehydrogenase: icd.

[Pentose phosphate pathway, non-oxidative phase, fructose-6P => ribose-5P (module M00007, complete in this genome)]
1) D-Fructose 6-phosphate + D-Glyceraldehyde 3-phosphate <=> D-Erythrose 4-phosphate + D-Xylulose 5-phosphate. Reaction R01067.
2) D-Erythrose 4-phosphate + D-Fructose 6-phosphate <=> Sedoheptulose 7-phosphate + D-Glyceraldehyde 3-phosphate. Sedoheptulose 7-phosphate + D-Glyceraldehyde 3-phosphate <=> D-Erythrose 4-phosphate + D-Fructose 6-phosphate (R08575, EC 2.2.1.2). Catalysed by transaldolase: tal (BTHA_2953).
3) Sedoheptulose 7-phosphate + D-Glyceraldehyde 3-phosphate <=> D-Ribose 5-phosphate + D-Xylulose 5-phosphate. Reaction R01641.
4) D-Xylulose 5-phosphate <=> D-Ribulose 5-phosphate. D-Ribulose 5-phosphate <=> D-Xylulose 5-phosphate (R01529, EC 5.1.3.1). Catalysed by ribulose-phosphate 3-epimerase: rpe (BTHA_872).
5) D-Ribulose 5-phosphate <=> D-Ribose 5-phosphate. D-Ribose 5-phosphate <=> D-Ribulose 5-phosphate (R01056, EC 5.3.1.6). Catalysed by ribose 5-phosphate isomerase A: rpiA (BTHA_2391).

[Proline biosynthesis, glutamate => proline (module M00015, complete in this genome)]
1) L-Glutamate => L-Glutamyl 5-phosphate. ATP + L-Glutamate <=> ADP + L-Glutamyl 5-phosphate (R00239, EC 2.7.2.11). Catalysed by glutamate 5-kinase: proB (BTHA_931).
2) L-Glutamyl 5-phosphate => L-Glutamate 5-semialdehyde. L-Glutamate 5-semialdehyde + Orthophosphate + NADP+ <=> L-Glutamyl 5-phosphate + NADPH + H+ (R03313, EC 1.2.1.41). Catalysed by glutamate-5-semialdehyde dehydrogenase: proA (BTHA_998).
3) L-Glutamate 5-semialdehyde => (S)-1-Pyrroline-5-carboxylate. L-Glutamate 5-semialdehyde <=> (S)-1-Pyrroline-5-carboxylate + H2O (R03314). Non-enzymatic.
4) (S)-1-Pyrroline-5-carboxylate => L-Proline. L-Proline + NADP+ <=> (S)-1-Pyrroline-5-carboxylate + NADPH + H+ (R01251, EC 1.5.1.2). Catalysed by pyrroline-5-carboxylate reductase: proC (BTHA_1070).

[Arginine biosynthesis, ornithine => arginine (module M00844, complete in this genome)]
1) Carbamoyl phosphate + L-Ornithine => L-Citrulline. Carbamoyl phosphate + L-Ornithine <=> Orthophosphate + L-Citrulline (R01398, EC 2.1.3.3). Catalysed by ornithine carbamoyltransferase: argF (BTHA_2263), argF (BTHA_3189).
2) L-Citrulline + L-Aspartate => N-(L-Arginino)succinate. ATP + L-Citrulline + L-Aspartate <=> AMP + Diphosphate + N-(L-Arginino)succinate (R01954, EC 6.3.4.5). Catalysed by argininosuccinate synthase: argG (BTHA_154).
3) N-(L-Arginino)succinate => L-Arginine + Fumarate. N-(L-Arginino)succinate <=> Fumarate + L-Arginine (R01086, EC 4.3.2.1). Catalysed by argininosuccinate lyase: BTHA_1810, argH (BTHA_3045).

[Methionine biosynthesis, aspartate => homoserine => methionine (module M00017, partly present)]
1) L-Aspartate => 4-Phospho-L-aspartate. Reaction R00480 (BTHA_1784), as in step 1 of module M00016.
2) 4-Phospho-L-aspartate => L-Aspartate 4-semialdehyde. Reaction R02291 (asd), as in step 2 of module M00016.
3) L-Aspartate 4-semialdehyde => L-Homoserine. Reaction R01773 (BTHA_2029), as in step 3 of module M00018. Alternatively: Reaction R01775 (BTHA_2029), as in step 3 of module M00018.
4) L-Homoserine => O-Succinyl-L-homoserine. Succinyl-CoA + L-Homoserine <=> CoA + O-Succinyl-L-homoserine (R01777, EC 2.3.1.46). Catalysed by homoserine O-acetyltransferase/O-succinyltransferase: metX (BTHA_274).
5) O-Succinyl-L-homoserine => L-Cystathionine. Reaction R03260.
6) From the product of step 3: L-Homoserine => O-Phospho-L-homoserine. Reaction R01771 (thrB), as in step 4 of module M00018.
7) O-Phospho-L-homoserine => L-Cystathionine. Reaction R13363.
8) L-Cystathionine => L-Homocysteine. L-Cystathionine + H2O <=> L-Homocysteine + Ammonia + Pyruvate (R01286, EC 4.4.1.13). Catalysed by cysteine-S-conjugate beta-lyase: metC (BTHA_2093).
9) L-Homocysteine => L-Methionine. 5-Methyltetrahydrofolate + L-Homocysteine <=> Tetrahydrofolate + L-Methionine (R00946, EC 2.1.1.13). Catalysed by 5-methyltetrahydrofolate--homocysteine methyltransferase: BTHA_75, metH (BTHA_76). Alternatively: 5-Methyltetrahydropteroyltri-L-glutamate + L-Homocysteine <=> Tetrahydropteroyltri-L-glutamate + L-Methionine (R04405, EC 2.1.1.14). Catalysed by 5-methyltetrahydropteroyltriglutamate--homocysteine methyltransferase: metE (BTHA_1392).

[Isoleucine biosynthesis, pyruvate => 2-oxobutanoate (module M00535, partly present)]
1) Pyruvate => (R)-2-Methylmalate. Reaction R07399.
2) (R)-2-Methylmalate => 2-Methylmaleate. (R)-2-Methylmalate <=> 2-Methylmaleate + H2O (R03896, EC 4.2.1.35). Catalysed by 3-isopropylmalate/(R)-2-methylmalate dehydratase large subunit: leuC (BTHA_4422); 3-isopropylmalate/(R)-2-methylmalate dehydratase small subunit: leuD (BTHA_4420).
3) 2-Methylmaleate => D-erythro-3-Methylmalate. 2-Methylmaleate + H2O <=> D-erythro-3-Methylmalate (R03898, EC 4.2.1.35). Catalysed by 3-isopropylmalate/(R)-2-methylmalate dehydratase large subunit: leuC; 3-isopropylmalate/(R)-2-methylmalate dehydratase small subunit: leuD.
4) D-erythro-3-Methylmalate => 2-Oxobutanoate. 2-Oxobutanoate + CO2 + NADH + H+ <=> D-erythro-3-Methylmalate + NAD+ (R00994, EC 1.1.1.85). Catalysed by 3-isopropylmalate dehydrogenase: leuB (BTHA_4419).

[Formaldehyde assimilation, ribulose monophosphate pathway (module M00345, partly present)]
1) D-Ribulose 5-phosphate + Formaldehyde <=> D-arabino-Hex-3-ulose 6-phosphate. Reaction R05338.
2) D-arabino-Hex-3-ulose 6-phosphate <=> D-Fructose 6-phosphate. Reaction R05339.
3) D-Fructose 6-phosphate <=> D-Fructose 1,6-bisphosphate. ATP + D-Fructose 6-phosphate <=> ADP + D-Fructose 1,6-bisphosphate (R00756, EC 2.7.1.11). Catalysed by 6-phosphofructokinase 2: BTHA_4674.
4) D-Fructose 1,6-bisphosphate <=> D-Glyceraldehyde 3-phosphate. D-Fructose 1,6-bisphosphate <=> Glycerone phosphate + D-Glyceraldehyde 3-phosphate (R01068, EC 4.1.2.13). Catalysed by fructose-bisphosphate aldolase, class II: fba (BTHA_3256).

[Further reactions]
  N-Acetyl-L-citrulline => L-Citrulline. N-Acetyl-L-citrulline + H2O <=> Acetate + L-Citrulline (R09107, EC 3.5.1.16). Catalysed by acetylornithine deacetylase: argE.
  L-Threonine => 2-Oxobutanoate. L-Threonine <=> 2-Oxobutanoate + Ammonia (R00996, EC 4.3.1.19). Catalysed by threonine dehydratase: psdht (BTHA_1922), ilvA (BTHA_3433), ilvA (BTHA_4007).
  L-Methionine => S-Adenosyl-L-methionine. Orthophosphate + Diphosphate + S-Adenosyl-L-methionine <=> ATP + L-Methionine + H2O (R00177, EC 2.5.1.6). Catalysed by S-adenosylmethionine synthetase: metK (BTHA_258).
  S-Adenosyl-L-homocysteine => S-Ribosyl-L-homocysteine. S-Adenosyl-L-homocysteine + H2O <=> S-Ribosyl-L-homocysteine + Adenine (R00194, EC 3.2.2.9). Catalysed by adenosylhomocysteine nucleosidase: mtnN (BTHA_2499).
  3-(4-Hydroxyphenyl)pyruvate => L-Tyrosine. L-Tyrosine + 2-Oxoglutarate <=> 3-(4-Hydroxyphenyl)pyruvate + L-Glutamate (R00734, EC 2.6.1.57, 2.6.1.9). Catalysed by histidinol-phosphate aminotransferase: hisC; aromatic-amino-acid transaminase: tyrB, BTHA_5441.
  Prephenate => L-Arogenate. Oxaloacetate + L-Arogenate <=> L-Aspartate + Prephenate (R01731, EC 2.6.1.57). Catalysed by aromatic-amino-acid transaminase: tyrB, BTHA_5441.
  L-Arogenate => L-Phenylalanine. L-Arogenate <=> L-Phenylalanine + H2O + CO2 (R00691, EC 4.2.1.51, 4.2.1.91). Catalysed by cyclohexadienyl dehydratase: pheC; chorismate mutase / prephenate dehydratase: pheA.
  L-Serine => O-Acetyl-L-serine. L-Serine + Acetyl-CoA <=> O-Acetyl-L-serine + CoA (R00586, EC 2.3.1.30). Catalysed by serine O-acetyltransferase: cysE (BTHA_1775), BTHA_5054.
  D-Ribose 5-phosphate => 5-Phospho-alpha-D-ribose 1-diphosphate. ATP + D-Ribose 5-phosphate <=> AMP + 5-Phospho-alpha-D-ribose 1-diphosphate (R01049, EC 2.7.6.1). Catalysed by ribose-phosphate pyrophosphokinase: prs (BTHA_3509), prs (BTHA_4181).
  3-Methyl-2-oxobutanoic acid => alpha-Isopropylmalate. alpha-Isopropylmalate + CoA <=> Acetyl-CoA + 3-Methyl-2-oxobutanoic acid + H2O (R01213, EC 2.3.3.13). Catalysed by 2-isopropylmalate synthase: leuA (BTHA_2861), leuA (BTHA_3523).
  alpha-Isopropylmalate => (2R,3S)-3-Isopropylmalate. (2R,3S)-3-Isopropylmalate <=> alpha-Isopropylmalate (R10170, EC 4.2.1.33). Catalysed by 3-isopropylmalate/(R)-2-methylmalate dehydratase large subunit: leuC; 3-isopropylmalate/(R)-2-methylmalate dehydratase small subunit: leuD.
  (2R,3S)-3-Isopropylmalate => 4-Methyl-2-oxopentanoate. (2R,3S)-3-Isopropylmalate + NAD+ <=> 4-Methyl-2-oxopentanoate + CO2 + NADH + H+ (R10052, EC 1.1.1.85). Catalysed by 3-isopropylmalate dehydrogenase: leuB.
  L-Aspartate => L-Asparagine. ATP + L-Aspartate + L-Glutamine + H2O <=> AMP + Diphosphate + L-Asparagine + L-Glutamate (R00578, EC 6.3.5.4). Catalysed by asparagine synthase (glutamine-hydrolysing): asnB (BTHA_4850), asnB (BTHA_5706).
  L-Glutamate => L-Glutamine. ATP + L-Glutamate + Ammonia <=> ADP + Orthophosphate + L-Glutamine (R00253, EC 6.3.1.2). Catalysed by glutamine synthetase: glnA (BTHA_1648), BTHA_5513.
  L-Glutamine => L-Glutamate. 2 L-Glutamate + NADP+ <=> L-Glutamine + 2-Oxoglutarate + NADPH + H+ (R00114, EC 1.4.1.13). Catalysed by glutamate synthase (NADPH) large chain: BTHA_731; glutamate synthase (NADPH) small chain: gltD (BTHA_732).
  L-Threonine <=> Glycine. L-Threonine <=> Glycine + Acetaldehyde (R00751, EC 4.1.2.48). Catalysed by threonine aldolase: BTHA_5325.
  Glycine <=> L-Serine. 5,10-Methylenetetrahydrofolate + Glycine + H2O <=> Tetrahydrofolate + L-Serine (R00945, EC 2.1.2.1). Catalysed by glycine hydroxymethyltransferase: BTHA_1163, glyA2 (BTHA_5591).
  L-Serine => Pyruvate. L-Serine <=> Pyruvate + Ammonia (R00220, EC 4.3.1.17, 4.3.1.19). Catalysed by L-serine dehydratase: BTHA_341, BTHA_4097; threonine dehydratase: psdht, ilvA.
  2-Oxoglutarate <=> L-Glutamate. L-Alanine + 2-Oxoglutarate <=> Pyruvate + L-Glutamate (R00258, EC 2.6.1.2). Catalysed by alanine-synthesizing transaminase: BTHA_2028.
  (S)-1-Pyrroline-5-carboxylate => L-Proline. L-Proline + NAD+ <=> (S)-1-Pyrroline-5-carboxylate + NADH + H+ (R01248, EC 1.5.1.2). Catalysed by pyrroline-5-carboxylate reductase: proC.
  L-Phenylalanine => L-Tyrosine. Tetrahydrobiopterin + L-Phenylalanine + Oxygen <=> Dihydrobiopterin + L-Tyrosine + H2O (R01795, EC 1.14.16.1). Catalysed by phenylalanine-4-hydroxylase: phhA (BTHA_407).
  O-Acetyl-L-serine => S-Sulfo-L-cysteine. O-Acetyl-L-serine + Thiosulfate <=> S-Sulfo-L-cysteine + Acetate (R03132, EC 2.5.1.144). Catalysed by S-sulfo-L-cysteine synthase (O-acetyl-L-serine-dependent): cysM (BTHA_1432).
  L-Histidinol => L-Histidine. L-Histidinol + 2 NAD+ + H2O <=> L-Histidine + 2 NADH + 2 H+ (R01158, EC 1.1.1.23). Catalysed by histidinol dehydrogenase: hisD.
  L-Leucine <=> 4-Methyl-2-oxopentanoate. L-Leucine + 2-Oxoglutarate <=> 4-Methyl-2-oxopentanoate + L-Glutamate (R01090, EC 2.6.1.42). Catalysed by branched-chain amino acid aminotransferase: ilvE.

[Modules complete in this genome]
  Valine/isoleucine biosynthesis, pyruvate => valine / 2-oxobutanoate => isoleucine (M00019)
  Serine biosynthesis, glycerate-3P => serine (M00020)
  Shikimate pathway, phosphoenolpyruvate + erythrose-4P => chorismate (M00022)
  Tryptophan biosynthesis, chorismate => tryptophan (M00023)
  Phenylalanine biosynthesis, chorismate => phenylpyruvate => phenylalanine (M00024)
  Histidine biosynthesis, PRPP => histidine (M00026)
  Ornithine biosynthesis, glutamate => ornithine (M00028)
  Citrate cycle, first carbon oxidation, oxaloacetate => 2-oxoglutarate (M00010)
  Glycolysis, core module involving three-carbon compounds (M00002)
  PRPP biosynthesis, ribose-5P => PRPP (M00005)
  Pentose phosphate pathway, non-oxidative phase, fructose-6P => ribose-5P (M00007)
  Proline biosynthesis, glutamate => proline (M00015)
  Lysine biosynthesis, succinyl-DAP pathway, aspartate => lysine (M00016)
  Threonine biosynthesis, aspartate => homoserine => threonine (M00018)
  Isoleucine biosynthesis, threonine => 2-oxobutanoate => isoleucine (M00570)
  Leucine biosynthesis, 2-oxoisovalerate => 2-oxoisocaproate (M00432)
  Arginine biosynthesis, ornithine => arginine (M00844)
